TBE6-bin-01_model_KBase_model (celawson87/reverseEcology): Fatty Acid Degradation
Organism: an organism or community that the file does not name
5 reactions and 5 genes.
The model file names no subsystems; reactions are grouped by the subsystem or pathway that their identifiers have in BiGG, VMH, KEGG or MetaCyc, so a group may be only a fragment of its pathway.

1. (S)-3-Hydroxybutanoyl-CoA:NAD+ oxidoreductase (rxn01451_c0), EC 1.1.1.211, 1.1.1.35
   NAD + (S)-3-Hydroxybutyryl-CoA <=> NADH + H+ + Acetoacetyl-CoA  (cytosol_0)
   Genes: ((TBE6-bin-01.genome.CDS.2638)) or ((TBE6-bin-01.genome.CDS.2638))

2. Acetyl-CoA:acetyl-CoA C-acetyltransferase (rxn00178_c0), EC 2.3.1.9
   2 Acetyl-CoA <=> CoA + Acetoacetyl-CoA  (cytosol_0)
   Genes: TBE6-bin-01.genome.CDS.2637

3. primary_alcohol:NAD+ oxidoreductase (rxn05871_c0), EC 1.1.1.1, 1.1.1.71
   NAD + 1-Alcohol <=> NADH + H+ + RCHO  (cytosol_0)
   Genes: TBE6-bin-01.genome.CDS.2433 or TBE6-bin-01.genome.CDS.1333

4. (S)-3-Hydroxybutanoyl-CoA 3-epimerase (rxn02345_c0), EC 5.1.2.3
   (S)-3-Hydroxybutyryl-CoA <=> (R)-3-Hydroxybutanoyl-CoA  (cytosol_0)
   Genes: ((TBE6-bin-01.genome.CDS.2638)) or ((TBE6-bin-01.genome.CDS.2638))

5. (S)-3-Hydroxybutanoyl-CoA hydro-lyase (rxn02167_c0), EC 4.2.1.-, 4.2.1.17, 4.2.1.55
   (S)-3-Hydroxybutyryl-CoA <=> H2O + Crotonyl-CoA  (cytosol_0)
   Genes: TBE6-bin-01.genome.CDS.1442 or TBE6-bin-01.genome.CDS.2638

Genes: TBE6-bin-01.genome.CDS.2638, TBE6-bin-01.genome.CDS.2637, TBE6-bin-01.genome.CDS.2433, TBE6-bin-01.genome.CDS.1333, TBE6-bin-01.genome.CDS.1442